One subsystem of 515619.6 (emmamglass/PATHGENN), a genome-scale metabolic model of Agathobacter rectalis ATCC 33656: 4 reactions and 15 genes.
The model file names no subsystems; reactions are grouped by the subsystem or pathway that their identifiers have in BiGG, VMH, KEGG or MetaCyc, so a group may be only a fragment of its pathway.
The model names genes by KEGG entries, such as pmo:Pmob_1448. These are probably homologs, not this organism's own genes.

reaction | equation | compartment | EC | gene rule | PMID
2-Amino-4-Hydroxy-6-(Erythro-1,2,3-Trihydroxypropyl) Dihydropteridine Triphosphate Phosphohydrolase (Alkaline Optimum) | 7,8-Dihydroneopterin 3'-triphosphate + 3 H2O -> Dihydroneopterin + 3 Phosphate + 2 H+ | cytosol | 3.1.3.1 | pmo:Pmob_1448 | -
Molybdenum Cofactor Biosynthesis Protein 1 | H2O + GTP -> 8-amino-2,12,12-trihydroxy-4,4a,5a,6,9,10,11,11a,12,12a-decahydro-[1,3,2]dioxaphosphinino[4',5':5,6]pyrano[3,2-g]pteridine 2-oxide + PPi + H+ | cytosol | 4.1.99.18 | bcon:NL30_14005 or cale:FDN13_10705 or mpy:Mpsy_0101 or sazo:D1868_02915 or cia:BEN51_07215 or ere:EUBREC_3165 or mfe:Mefer_0915 or pvr:PverR02_01010 or kpf:IX53_07180 or cbei:LF65_03645 | -
2-amino-4-hydroxy-6-hydroxymethyldihydropteridine diphosphokinase | 6-hydroxymethyl dihydropterin + ATP <-> 2-Amino-4-hydroxy-6-hydroxymethyl-7-8-dihydropteridinediphosphate + AMP + 2 H+ | cytosol | 2.7.6.3 | nbv:T478_1275 or metf:CFE53_02510 or mfv:Mfer_0488 | -
7,8-dihydrofolate synthetase | Dihydropteroate + ATP + L-Glutamate -> ADP + Phosphate + H+ + Dihydrofolate | cytosol | 6.3.2.12, 6.3.2.17 | ere:EUBREC_2384 | -

Genes: pmo:Pmob_1448, bcon:NL30_14005, cale:FDN13_10705, mpy:Mpsy_0101, sazo:D1868_02915, cia:BEN51_07215, ere:EUBREC_3165, mfe:Mefer_0915, pvr:PverR02_01010, kpf:IX53_07180, cbei:LF65_03645, nbv:T478_1275, metf:CFE53_02510, mfv:Mfer_0488, ere:EUBREC_2384

Subsystem: Folate biosynthesis